One subsystem of 504 (emmaatlls/git_repository_emma), a genome-scale metabolic model of an organism or community that the file does not name: 11 reactions and 10 genes.
The model file names no subsystems; reactions are grouped by the subsystem or pathway that their identifiers have in BiGG, VMH, KEGG or MetaCyc, so a group may be only a fragment of its pathway.

reaction | equation | compartment | EC | gene rule | PMID
L-arginine transport via ABC system | L-Arginine [extracellular space] + ATP [cytosol] + H2O [cytosol] -> ADP [cytosol] + L-Arginine [cytosol] + H+ [cytosol] + Phosphate [cytosol] | several | 3.6.3.21 | BJFLDI_03638 or BJFLDI_04382 or BJFLDI_05466 | -
L-asparagine transport via ABC system | L-Asparagine [extracellular space] + ATP [cytosol] + H2O [cytosol] -> ADP [cytosol] + L-Asparagine [cytosol] + H+ [cytosol] + Phosphate [cytosol] | several | - | BJFLDI_03638 | -
Glycine transport via ABC system | ATP [cytosol] + Glycine [extracellular space] + H2O [cytosol] -> ADP [cytosol] + Glycine [cytosol] + H+ [cytosol] + Phosphate [cytosol] | several | - | BJFLDI_03638 | -
L-lysine transport via ABC system | ATP [cytosol] + H2O [cytosol] + L-Lysine [extracellular space] -> ADP [cytosol] + H+ [cytosol] + L-Lysine [cytosol] + Phosphate [cytosol] | several | 3.6.3.21 | BJFLDI_03638 | -
NAabc | ATP [cytosol] + H2O [cytosol] + Sodium [extracellular space] -> ADP [cytosol] + H+ [cytosol] + Sodium [cytosol] + Phosphate [cytosol] | several | - | BJFLDI_01424 or BJFLDI_03452 | -
PHEabc | ATP [cytosol] + H2O [cytosol] + L-Phenylalanine [extracellular space] -> ADP [cytosol] + H+ [cytosol] + L-Phenylalanine [cytosol] + Phosphate [cytosol] | several | - | BJFLDI_03638 | -
Raffinose transport via ABC system (import) | ATP [cytosol] + H2O [cytosol] + Raffinose [extracellular space] -> ADP [cytosol] + H+ [cytosol] + Phosphate [cytosol] + Raffinose [cytosol] | several | - | BJFLDI_04125 | -
L-serine transport via ABC system | ATP [cytosol] + H2O [cytosol] + L-Serine [extracellular space] -> ADP [cytosol] + H+ [cytosol] + Phosphate [cytosol] + L-Serine [cytosol] | several | - | BJFLDI_03638 | -
L-threonine transport via ABC system | ATP [cytosol] + H2O [cytosol] + L-Threonine [extracellular space] -> ADP [cytosol] + H+ [cytosol] + Phosphate [cytosol] + L-Threonine [cytosol] | several | - | BJFLDI_03638 or (BJFLDI_00069 and BJFLDI_01145 and BJFLDI_01146 and BJFLDI_01148) | -
TRPabc | ATP [cytosol] + H2O [cytosol] + L-Tryptophan [extracellular space] -> ADP [cytosol] + H+ [cytosol] + Phosphate [cytosol] + L-Tryptophan [cytosol] | several | - | BJFLDI_03638 | -
TYRabc | ATP [cytosol] + H2O [cytosol] + L-Tyrosine [extracellular space] -> ADP [cytosol] + H+ [cytosol] + Phosphate [cytosol] + L-Tyrosine [cytosol] | several | - | BJFLDI_03638 | -

Genes: BJFLDI_03638, BJFLDI_04382, BJFLDI_05466, BJFLDI_01424, BJFLDI_03452, BJFLDI_04125, BJFLDI_00069, BJFLDI_01145, BJFLDI_01146, BJFLDI_01148

Subsystem: ATP-driven transport